ABC transporters - Chlamydia trachomatis G/9301
KEGG pathway ctv02010
Organism: Chlamydia trachomatis G/9301 (Prokaryotes > Bacteria > Chlamydiota > Chlamydia)
Projected from a reference pathway through KEGG orthologs, so not all of it need apply to this organism.
Class: Environmental Information Processing > Membrane transport

## Interactions and regulation (reference wiring, genes placed by orthology)
- Key: -> activation, -| inhibition, => induced expression, =| repressed expression, --- binding, -+- dissociation, ..> indirect effect, -/- lost interaction, ... state change.
- L-Arginine is linked to CTG9301_01970 [artJ] (relation type not given)
- Lipoprotein is linked to the complex of CTG9301_00785 [lolD] + CTG9301_00780 [lolC_E_F] (relation type not given)
- L-Arginine/L-Lysine/L-Histidine is linked to the complex of CTG9301_00665 [artQ] + CTG9301_00670 [artR] (relation type not given)
- Lipopolysaccharide is linked to the complex of CTG9301_03455 [lptB] + CTG9301_04470 [lptG] + CTG9301_04475 [lptF] (relation type not given)
- Oligopeptide is linked to the complex of CTG9301_01035 [oppF] + CTG9301_01040 [oppD] + CTG9301_01030 [oppC] + CTG9301_01025 [oppB] + CTG9301_01020 [oppA] (relation type not given)
- Zinc cation is linked to the complex of CTG9301_02155 [znuC] + CTG9301_02160 [znuB] + CTG9301_02150 [znuA] (relation type not given)
- Zinc cation/Manganese/Fe2+ is linked to the complex of CTG9301_00360 [troB] + CTG9301_00370 [troD] + CTG9301_00365 [troC] + CTG9301_00355 [troA] (relation type not given)
- Biotin is linked to CTG9301_01855 [bioY] (relation type not given)
- Biotin is linked to CTG9301_01855 [bioY] (relation type not given)

## Genes
- CTG9301_01970: arginine binding protein [K09996]
- CTG9301_00665: putative ABC-membrane transport protein, inner membrane component [K17077]
- CTG9301_00670: ABC transporter, ATP-binding component [K23060; EC 7.4.2.1]
- CTG9301_01020: oligopeptide transport system binding protein [K15580]
- CTG9301_01025: oligopeptide permease [K15581]
- CTG9301_01030: oligopeptide transport system membrane permease [K15582]
- CTG9301_01040: oligopeptide transport system ATP-binding protein [K15583]
- CTG9301_01035: oligopeptide transport ATPase [K10823]
- CTG9301_02150: solute-binding protein [K09815]
- CTG9301_02160: metal transporter, membrane permease component [K09816]
- CTG9301_02155: metal transport system ATP-binding protein [K09817; EC 7.2.2.20]
- CTG9301_00355: ABC transport protein, solute binding component [K11707]
- CTG9301_00365: MntB [K11708]
- CTG9301_00370: ABC transport protein, membrane permease [K11709]
- CTG9301_00360: rRNA methylase [K11710; EC 7.2.2.5]
- CTG9301_01855: hypothetical protein [K03523]
- CTG9301_00780: hypothetical protein [K09808]
- CTG9301_00785: lipoprotein release ATP-binding component [K09810; EC 7.6.2.-]
- CTG9301_04475: putative membrane transport protein [K07091]
- CTG9301_04470: putative membrane transport protein [K11720]
- CTG9301_03455: ABC transporter ATP-binding protein [K06861; EC 7.5.2.5]
